One subsystem of EMBL GEMs Novosphingobium barchaimii NS277, a genome-scale metabolic model of Novosphingobium barchaimii NS277: 12 reactions and 11 genes.
The model file names no subsystems; reactions are grouped by the subsystem or pathway that their identifiers have in BiGG, VMH, KEGG or MetaCyc, so a group may be only a fragment of its pathway.

1. Sedoheptulose 1,7-bisphosphate D-glyceraldehyde-3-phosphate-lyase, EC 4.1.2.13
   Sedoheptulose 1,7-bisphosphate ⇌ Dihydroxyacetone phosphate + D-Erythrose 4-phosphate  (cytosol)
   Genes: WP_058737588.1

2. Transaldolase, EC 2.2.1.2
   Glyceraldehyde 3-phosphate + Sedoheptulose 7-phosphate ⇌ D-Erythrose 4-phosphate + D-Fructose 6-phosphate  (cytosol)
   Genes: WP_058738101.1

3. Transketolase, EC 2.2.1.1
   D-Erythrose 4-phosphate + D-Xylulose 5-phosphate ⇌ D-Fructose 6-phosphate + Glyceraldehyde 3-phosphate  (cytosol)
   Genes: WP_058737593.1

4. Transketolase, EC 2.2.1.1
   Alpha-D-Ribose 5-phosphate + D-Xylulose 5-phosphate ⇌ Glyceraldehyde 3-phosphate + Sedoheptulose 7-phosphate  (cytosol)
   Genes: WP_058737593.1

5. Glucose 6-phosphate dehydrogenase, EC 1.1.1.49
   D-Glucose 6-phosphate + NADP+ ⇌ 6-phospho-D-glucono-1,5-lactone + H+ + NADPH  (cytosol)
   Genes: WP_058736902.1

6. 6-phosphogluconolactonase, EC 3.1.1.31
   6-phospho-D-glucono-1,5-lactone + H2O → 6-Phospho-D-gluconate + H+  (cytosol)
   Genes: WP_058737264.1

7. 6-phosphogluconate dehydratase, EC 4.2.1.12
   6-Phospho-D-gluconate → 2-Dehydro-3-deoxy-D-gluconate 6-phosphate + H2O  (cytosol)
   Genes: WP_058736903.1 or WP_058737632.1

8. 2-dehydro-3-deoxy-phosphogluconate aldolase, EC 4.1.2.55
   2-Dehydro-3-deoxy-D-gluconate 6-phosphate → Glyceraldehyde 3-phosphate + Pyruvate  (cytosol)
   Genes: WP_058736977.1

9. Glucose 6 phosphate isomerase, EC 5.3.1.9
   D-Glucose 6-phosphate ⇌ Beta D glucose 6 phosphate  (cytosol)
   Genes: WP_058736841.1

10. Beta-D-Glucose-6-phosphate NADP+ 1-oxoreductase, EC 1.1.1.49
   NADP+ + Beta D glucose 6 phosphate → 6-phospho-D-glucono-1,5-lactone + H+ + NADPH  (cytosol)
   Genes: WP_058736902.1

11. Ribose-5-phosphate isomerase, EC 5.3.1.6
   Alpha-D-Ribose 5-phosphate ⇌ D-Ribulose 5-phosphate  (cytosol)
   Genes: WP_058735892.1

12. Ribulose 5-phosphate 3-epimerase, EC 5.1.3.1
   D-Ribulose 5-phosphate ⇌ D-Xylulose 5-phosphate  (cytosol)
   Genes: WP_058735616.1

Genes: WP_058736977.1, WP_058736903.1, WP_058737632.1, WP_058737588.1, WP_058736902.1, WP_058736841.1, WP_058737264.1, WP_058735616.1, WP_058735892.1, WP_058738101.1, WP_058737593.1

Subsystem: Pentose phosphate pathway